Model Exported from COBRA Toolbox (hongzhonglu/yeast_GEM_multi_omics_analysis): Pyruvate metabolism
Organism: Saccharomyces cerevisiae S288C
13 reactions and 17 genes.

1. acetyl-CoA synthetase
   acetate + ATP + CoA => acetyl-CoA + AMP + diphosphate  (cytoplasm)
   Genes: ACS1 or ACS2

2. acetyl-CoA synthetase nuclear
   acetate + ATP + CoA => acetyl-CoA + AMP + diphosphate  (cytoplasm)
   Genes: ACS2

3. homocitrate synthase
   2-oxoglutarate + acetyl-CoA + H2O => CoA + H+ + homocitrate  (cytoplasm)
   Genes: LYS21 or LYS20
   Note: MetaNetX ID curated (PR #220)

4. aldehyde dehydrogenase (acetylaldehyde, NADP)
   acetaldehyde + H2O + NADP(+) => acetate + 2 H+ + NADPH  (cytoplasm)
   Genes: ALD5 or ALD4

5. acetyl-CoA synthetase
   acetate + ATP + CoA => acetyl-CoA + AMP + diphosphate  (cytoplasm)
   Genes: ACS1

6. homocitrate synthase
   2-oxoglutarate + acetyl-CoA + H2O => CoA + H+ + homocitrate  (cytoplasm)
   Genes: LYS21 or LYS20
   Note: MetaNetX ID curated (PR #220)

7. hydroxyacylglutathione hydrolase
   (R)-S-lactoylglutathione + H2O => (R)-lactate + glutathione + H+  (cytoplasm)
   Genes: GLO2

8. (R)-lactate:ferricytochrome-c 2-oxidoreductase
   (R)-lactate + 2 ferricytochrome c => 2 ferrocytochrome c + pyruvate  (cytoplasm)
   Genes: (DLD1 and CYC7) or (DLD1 and CYC1) or (CYC7 and DLD3) or (DLD3 and CYC1)
   Note: MetaNetX ID curated (PR #220)

9. pyruvate carboxylase
   ATP + bicarbonate + pyruvate => ADP + H+ + oxaloacetate + phosphate  (cytoplasm)
   Genes: PYC2 or PYC1

10. L-lactaldehyde:NADP+ 1-oxidoreductase
   H+ + methylglyoxal + NADPH => (S)-lactaldehyde + NADP(+)  (cytoplasm)
   Genes: GRE3 or GRE2

11. malic enzyme (NAD)
   (S)-malate + NAD => CO2 + NADH + pyruvate  (cytoplasm)
   Genes: MAE1

12. (R)-2-hydroxyglutarate:pyruvate oxidoreductase
   pyruvate + 2-hydroxyglutarate => (R)-lactate + 2-oxoglutarate  (cytoplasm)
   Genes: DLD2 or DLD3

13. malic enzyme (NADP)
   (S)-malate + NADP(+) => CO2 + NADPH + pyruvate  (cytoplasm)
   Genes: MAE1

Genes: DLD1, CYC7, CYC1, DLD3, ACS1, ACS2, ALD5, ALD4, LYS21, LYS20, GLO2, GRE3, GRE2, MAE1, PYC2, PYC1, DLD2